Ubiquinone and other terpenoid-quinone biosynthesis in Mobiluncus mulieris 28 1
Subsystem of AGORA2 Mobiluncus mulieris 28 1, a genome-scale metabolic model of Mobiluncus mulieris 28 1, version 2.01. It holds 18 reactions and 5 genes.
Reactions are grouped by the subsystem they have in other AGORA2 strains.

- 4-hydroxybenzoate + all-trans-Octaprenyl diphosphate -> 3-Octaprenyl-4-hydroxybenzoate + Diphosphate in the cytoplasm. Hydroxybenzoate octaprenyltransferase (EC 2.5.1.39), no gene assigned. MetaNetX MNXR55621.
- 3-Octaprenyl-4-hydroxybenzoate + H+ -> 2-Octaprenylphenol + CO2 in the cytoplasm. Octaprenyl-hydroxybenzoate decarboxylase (EC 4.1.1.-), no gene assigned. MetaNetX MNXR3978.
- 2-Octaprenylphenol + 2 ATP + 3 H2O + NAD+ -> 2-Octaprenyl-6-hydroxyphenol + 2 ADP + 3 H+ + NADH + 2 phosphate in the cytoplasm. 2-Octaprenylphenol hydroxylase (anaerobic), no gene assigned. MetaNetX MNXR3981.
- 2-Octaprenyl-6-hydroxyphenol + S-Adenosyl-L-methionine -> 2-Octaprenyl-6-methoxyphenol + S-Adenosyl-L-homocysteine + H+ in the cytoplasm. 2-octaprenyl-6-hydroxyphenol methylase (EC 2.1.1.222, 2.1.1.64), no gene assigned. MetaNetX MNXR3953.
- 2-Octaprenyl-6-methoxyphenol + 2 ATP + 3 H2O + NAD+ -> 2-Octaprenyl-6-methoxy-1,4-benzoquinol + 2 ADP + 3 H+ + NADH + 2 phosphate in the cytoplasm. 2-octaprenyl-6-methoxyphenol hydroxylase (anaerobic) (EC 1.14.13.-), no gene assigned.
- 2-Octaprenyl-6-methoxy-1,4-benzoquinol + S-Adenosyl-L-methionine -> 2-Octaprenyl-3-methyl-6-methoxy- 1,4-benzoquinol + S-Adenosyl-L-homocysteine + H+ in the cytoplasm. 2-Octaprenyl-6-methoxy-benzoquinol methylase (EC 2.1.1.201), no gene assigned. MetaNetX MNXR69584.
- 2-Octaprenyl-3-methyl-6-methoxy- 1,4-benzoquinol + 2 ATP + 3 H2O + NAD+ -> 2-Octaprenyl-3-methyl-5-hydroxy-6-methoxy-1,4-benzoquinol + 2 ADP + 3 H+ + NADH + 2 phosphate in the cytoplasm. 2-Octaprenyl-3-methyl-6-methoxy-1,4-benzoquinol hydroxylase (anaerobic) (EC 1.14.13.-), no gene assigned. MetaNetX MNXR69587.
- 2-Octaprenyl-3-methyl-5-hydroxy-6-methoxy-1,4-benzoquinol + S-Adenosyl-L-methionine -> S-Adenosyl-L-homocysteine + H+ + Ubiquinol-8 in the cytoplasm. 3-Dimethylubiquinonol 3-methyltransferase (EC 2.1.1.64), no gene assigned. MetaNetX MNXR1632.
- S-Adenosyl-L-homocysteine + H+ + Menaquinone 7 -> 2-Demethylmenaquinone 7 + S-Adenosyl-L-methionine in the cytoplasm. S-adenosylmethione:2-demthylmenaquinone methyltransferase (menaquinone 7), reversed (EC 2.1.1.163), no gene assigned. MetaNetX MNXR81103.
- 2-Demethylmenaquinone 7 + CO2 + NADH + Diphosphate -> 1,4-Dihydroxy-2-naphthoate + all-trans-Heptaprenyl diphosphate + NAD+ in the cytoplasm. 1,4-dihydroxy-2-naphthoate polyprenyltransferase (EC 2.5.1.74), no gene assigned. MetaNetX MNXR79883.
- 1,4-Dihydroxy-2-naphthoate + H+ + all-trans-Octaprenyl diphosphate -> 2-Demethylmenaquinol 8 + CO2 + Diphosphate in the cytoplasm. 1,4-dihydroxy-2-naphthoate octaprenyltransferase (EC 2.5.1.74), no gene assigned. MetaNetX MNXR55224.
- 2-Demethylmenaquinol 8 + S-Adenosyl-L-methionine -> S-Adenosyl-L-homocysteine + H+ + Menaquinol 8 in the cytoplasm. S-adenosylmethione:2-demthylmenaquinole methyltransferase (menaquinone 8) (EC 2.1.1.163), no gene assigned. MetaNetX MNXR710.
- chorismate <-> Isochorismate in the cytoplasm. isochorismate synthase (EC 5.4.99.6), encoded by HMPREF0578_RS08035 or HMPREF0578_RS08035. MetaNetX MNXR3070.
- 2-Oxoglutarate + H+ + Isochorismate -> 2-Succinyl-5-enolpyruvyl-6-hydroxy-3-cyclohexene-1-carboxylate + CO2 in the cytoplasm. 2-succinyl-5-enolpyruvyl-6-hydroxy-3-cyclohexene-1-carboxylic-acid synthase (EC 2.2.1.9), encoded by HMPREF0578_RS08050. MetaNetX MNXR57284.
- 2-Succinyl-6-hydroxy-2,4-cyclohexadiene-1-carboxylate -> H2O + o-Succinylbenzoate in the cytoplasm. O-succinylbenzoate-CoA synthase (EC 4.2.1.-), encoded by HMPREF0578_RS08065. MetaNetX MNXR4945.
- ATP + CoA + o-Succinylbenzoate -> AMP + Diphosphate + O-Succinylbenzoyl-CoA in the cytoplasm. o-succinylbenzoate-CoA ligase (EC 6.2.1.26), encoded by HMPREF0578_RS08085. MetaNetX MNXR4944.
- H+ + O-Succinylbenzoyl-CoA -> 1,4-Dihydroxy-2-naphthoyl-CoA + H2O in the cytoplasm. 1,4-dihydroxy-2-naphthoyl-CoA synthase, encoded by HMPREF0578_RS08075.
- O-Succinylbenzoyl-CoA -> CoA + 1,4-Dihydroxy-2-naphthoate in the cytoplasm. naphthoate synthase (EC 4.1.3.36), encoded by HMPREF0578_RS08075. MetaNetX MNXR3857.